AGORA 1.03 Clostridium difficile NAP07: Lysine metabolism
Organism: Clostridium difficile NAP07
12 reactions and 17 genes.

1. 6-Amino-2-oxohexanoate cyclation
   6-amino-2-oxohexanoic acid ⇌ 1-piperideine-2-carboxylate + Water  (cytosol)

2. N-acetyl-L,L-diaminopimelate deacetylase irreversible
   Water + N6-Acetyl-LL-2,6-diaminoheptanedioate → LL-2,6-Diaminoheptanedioate + acetate  (cytosol)
   Genes: 525258.3.peg.1230 or 525258.3.peg.2823 or 525258.3.peg.2980 or 525258.3.peg.690 or 525258.3.peg.829

3. diaminopimelate epimerase, EC 5.1.1.7
   LL-2,6-Diaminoheptanedioate ⇌ meso-2,6-Diaminoheptanedioate  (cytosol)
   Genes: 525258.3.peg.1450

4. diaminopimelate decarboxylase, EC 4.1.1.20
   meso-2,6-Diaminoheptanedioate + proton → carbon dioxide + L-lysinium(1+)  (cytosol)
   Genes: 525258.3.peg.2685

5. Lysine 2,3-aminomutase (EC 5.4.3.2)
   L-lysinium(1+) ⇌ (3S)-3,6-Diaminohexanoate  (cytosol)
   Genes: 525258.3.peg.1818

6. lysine decarboxylase, EC 4.1.1.18
   proton + L-lysinium(1+) → 1,5-Diaminopentane + carbon dioxide  (cytosol)
   Genes: 525258.3.peg.1949 or 525258.3.peg.606

7. dihydrodipicolinate synthase
   L-Aspartate 4-semialdehyde + pyruvate → 2,3-Dihydrodipicolinate + 2 Water + proton  (cytosol)
   Genes: 525258.3.peg.1125 or 525258.3.peg.693 or 525258.3.peg.831 or 525258.3.peg.833

8. dihydrodipicolinate reductase (NADPH), EC 1.3.1.26
   2,3-Dihydrodipicolinate + proton + Nicotinamide adenine dinucleotide phosphate - reduced → Nicotinamide adenine dinucleotide phosphate + 2,3,4,5-Tetrahydrodipicolinate  (cytosol)
   Genes: 525258.3.peg.834 or 525258.3.peg.837

9. L,L-diaminopimelate aminotransferase (irreversible)
   L-glutamate(1-) + Water + proton + 2,3,4,5-Tetrahydrodipicolinate → LL-2,6-Diaminoheptanedioate + 2-Oxoglutarate  (cytosol)

10. Acetyl-L,L-diaminopimelate aminotransferase
   2-Oxoglutarate + N6-Acetyl-LL-2,6-diaminoheptanedioate ⇌ N Acetyl L 2 amino 6 oxopimelate + L-glutamate(1-)  (cytosol)

11. homocitrate synthase
   Acetyl-CoA + 2-Oxoglutarate + Water → Coenzyme A + proton + Homocitrate  (cytosol)
   Genes: 525258.3.peg.2002

12. L-2-Amino-6-oxopimelate conversion to 2,3,4,5-Tetrahydrodipicolinate (spontaneous)
   L-2-Amino-6-oxopimelate → Water + proton + 2,3,4,5-Tetrahydrodipicolinate  (cytosol)

Genes: 525258.3.peg.1230, 525258.3.peg.2823, 525258.3.peg.2980, 525258.3.peg.690, 525258.3.peg.829, 525258.3.peg.2685, 525258.3.peg.1450, 525258.3.peg.834, 525258.3.peg.837, 525258.3.peg.1125, 525258.3.peg.693, 525258.3.peg.831, 525258.3.peg.833, 525258.3.peg.2002, 525258.3.peg.1818, 525258.3.peg.1949, 525258.3.peg.606